One subsystem of S71_minglc_871_04-11-2021 (andreas-wagner-uzh/community-assembly-2022), a genome-scale metabolic model of an organism or community that the file does not name: 4 reactions.
The model file names no subsystems; reactions are grouped by the subsystem or pathway that their identifiers have in BiGG, VMH, KEGG or MetaCyc, so a group may be only a fragment of its pathway.

reaction | equation | compartment | EC | gene rule | PMID
rxn02624 | H2O + Mesaconyl-CoA → CoA + Mesaconate | cytosol | - | - | -
(3S)-Citramalyl-CoA pyruvate-lyase | L-Citramalyl-CoA ⇌ Pyruvate + Acetyl-CoA | cytosol | - | - | -
Acetyl-CoA:citramalate CoA-transferase | Acetyl-CoA + S-Citramalate ⇌ Acetate + L-Citramalyl-CoA | cytosol | - | - | -
L-Citramalyl-CoA hydro-lyase | L-Citramalyl-CoA ⇌ H2O + Itaconyl-CoA | cytosol | - | - | -

Subsystem: C5-Branched dibasic acid metabolism